One subsystem of 479437.5 (emmamglass/PATHGENN), a genome-scale metabolic model of Eggerthella lenta DSM 2243: 3 reactions and 1 gene.
The model file names no subsystems; reactions are grouped by the subsystem or pathway that their identifiers have in BiGG, VMH, KEGG or MetaCyc, so a group may be only a fragment of its pathway.
Gene identifiers with a prefix, such as pcay:FRD00_09620, appear to be sequence matches in KEGG and can belong to other species.

1. 3Alpha,7Alpha,24-Trihydroxy-5Beta-Cholestanoyl-Coa Hydro-Lyase [3Alpha,7Alpha-Dihydroxy-5Beta-Cholest-24-Enoyl-Coa-Forming], EC 4.2.1.107
   3alpha,7alpha-Dihydroxy-5beta-cholest-24-enoyl-CoA + H2O ⇌ 3alpha,7alpha,24-Trihydroxy-5beta-cholestanoyl-CoA  (cytosol)
   Genes: pcay:FRD00_09620

2. (24R,25R)-3alpha,7alpha,12alpha,24-tetrahydroxy-5beta-cholestanoyl-CoA hydro-lyase, EC 4.2.1.107
   (24R,25R)-3alpha,7alpha,12alpha,24-Tetrahydroxy-5beta-cholestan-26- oyl-CoA ⇌ 3alpha,7alpha,12alpha-Trihydroxy-5beta-cholest-24-enoyl-CoA + H2O  (cytosol)
   Genes: pcay:FRD00_09620

3. 3alpha,7alpha,12alpha,24-tetrahydroxy-5beta-cholestanoyl-CoA:NAD+ oxidoreductase, EC 1.1.1.35
   NAD + (24R,25R)-3alpha,7alpha,12alpha,24-Tetrahydroxy-5beta-cholestan-26- oyl-CoA ⇌ 3alpha,7alpha,12alpha-Trihydroxy-5beta-24-oxocholestanoyl-CoA + NADH + H+  (cytosol)
   Genes: pcay:FRD00_09620

Subsystem: Primary bile acid biosynthesis